# Aminoacyl-tRNA biosynthesis - Campylobacter coli RM5611
KEGG pathway ccoi00970
Organism: Campylobacter coli RM5611 (Prokaryotes > Bacteria > Campylobacterota > Campylobacter)
Genes are placed on KEGG's reference pathway by orthology. The organism may not use every step.
Class: Genetic Information Processing > Translation

## Reactions
- L-Tyrosine => L-Tyrosyl-tRNA(Tyr). ATP + L-Tyrosine + tRNA(Tyr) <=> AMP + Diphosphate + L-Tyrosyl-tRNA(Tyr) (R02918, EC 6.1.1.1). Catalysed by tyrosyl-tRNA synthetase: YSU_06000.
- L-Alanine => L-Alanyl-tRNA. ATP + L-Alanine + tRNA(Ala) <=> AMP + Diphosphate + L-Alanyl-tRNA (R03038, EC 6.1.1.7). Catalysed by alanyl-tRNA synthetase: YSU_06320.
- L-Arginine => L-Arginyl-tRNA(Arg). ATP + L-Arginine + tRNA(Arg) <=> AMP + Diphosphate + L-Arginyl-tRNA(Arg) (R03646, EC 6.1.1.19). Catalysed by arginyl-tRNA synthetase: YSU_03145.
- L-Asparaginyl-tRNA(Asn) => L-Aspartyl-tRNA(Asn). L-Asparaginyl-tRNA(Asn) + L-Glutamate + Orthophosphate + ADP <=> L-Aspartyl-tRNA(Asn) + L-Glutamine + ATP + H2O (R04212, EC 6.3.5.6). Catalysed by aspartyl-tRNA(Asn)/glutamyl-tRNA(Gln) amidotransferase subunit A: gatA (YSU_03730); aspartyl-tRNA(Asn)/glutamyl-tRNA(Gln) amidotransferase subunit B: YSU_03035; aspartyl-tRNA(Asn)/glutamyl-tRNA(Gln) amidotransferase subunit C: YSU_06895.
- L-Cysteine => L-Cysteinyl-tRNA(Cys). ATP + L-Cysteine + tRNA(Cys) <=> AMP + Diphosphate + L-Cysteinyl-tRNA(Cys) (R03650, EC 6.1.1.16). Catalysed by cysteinyl-tRNA synthetase: YSU_05045.
- Glutaminyl-tRNA => L-Glutamyl-tRNA(Gln). Glutaminyl-tRNA + L-Glutamate + Orthophosphate + ADP <=> L-Glutamyl-tRNA(Gln) + L-Glutamine + ATP + H2O (R03905, EC 6.3.5.7). Catalysed by aspartyl-tRNA(Asn)/glutamyl-tRNA(Gln) amidotransferase subunit A: gatA; aspartyl-tRNA(Asn)/glutamyl-tRNA(Gln) amidotransferase subunit B: YSU_03035; aspartyl-tRNA(Asn)/glutamyl-tRNA(Gln) amidotransferase subunit C: YSU_06895.
- Glycine => Glycyl-tRNA(Gly). ATP + Glycine + tRNA(Gly) <=> AMP + Diphosphate + Glycyl-tRNA(Gly) (R03654, EC 6.1.1.14). Catalysed by glycyl-tRNA synthetase alpha chain: YSU_05480; glycyl-tRNA synthetase beta chain: YSU_02775.
- L-Histidine => L-Histidyl-tRNA(His). ATP + L-Histidine + tRNA(His) <=> AMP + Diphosphate + L-Histidyl-tRNA(His) (R03655, EC 6.1.1.21). Catalysed by histidyl-tRNA synthetase: YSU_05235.
- L-Isoleucine => L-Isoleucyl-tRNA(Ile). ATP + L-Isoleucine + tRNA(Ile) <=> AMP + Diphosphate + L-Isoleucyl-tRNA(Ile) (R03656, EC 6.1.1.5). Catalysed by isoleucyl-tRNA synthetase: YSU_03720.
- L-Leucine => L-Leucyl-tRNA. ATP + L-Leucine + tRNA(Leu) <=> AMP + Diphosphate + L-Leucyl-tRNA (R03657, EC 6.1.1.4). Catalysed by leucyl-tRNA synthetase: YSU_03565.
- L-Lysine => L-Lysyl-tRNA. ATP + L-Lysine + tRNA(Lys) <=> AMP + Diphosphate + L-Lysyl-tRNA (R03658, EC 6.1.1.6). Catalysed by lysyl-tRNA synthetase, class II: YSU_06880.
- L-Methionine => L-Methionyl-tRNA. ATP + L-Methionine + tRNA(Met) <=> AMP + Diphosphate + L-Methionyl-tRNA (R03659, EC 6.1.1.10). Catalysed by methionyl-tRNA synthetase: YSU_04855.
- L-Methionyl-tRNA + 10-Formyltetrahydrofolate <=> Tetrahydrofolate + N-Formylmethionyl-tRNA (R03940, EC 2.1.2.9). Catalysed by methionyl-tRNA formyltransferase: YSU_08410.
- L-Phenylalanine => L-Phenylalanyl-tRNA(Phe). ATP + L-Phenylalanine + tRNA(Phe) <=> AMP + Diphosphate + L-Phenylalanyl-tRNA(Phe) (R03660, EC 6.1.1.20). Catalysed by phenylalanyl-tRNA synthetase alpha chain: YSU_04380; phenylalanyl-tRNA synthetase beta chain: YSU_04385.
- L-Proline => L-Prolyl-tRNA(Pro). ATP + L-Proline + tRNA(Pro) <=> AMP + Diphosphate + L-Prolyl-tRNA(Pro) (R03661, EC 6.1.1.15). Catalysed by prolyl-tRNA synthetase: YSU_06150.
- L-Serine => L-Seryl-tRNA(Ser). ATP + L-Serine + tRNA(Ser) <=> AMP + Diphosphate + L-Seryl-tRNA(Ser) (R03662, EC 6.1.1.11). Catalysed by seryl-tRNA synthetase: YSU_06940.
- L-Threonine => L-Threonyl-tRNA(Thr). ATP + L-Threonine + tRNA(Thr) <=> AMP + Diphosphate + L-Threonyl-tRNA(Thr) (R03663, EC 6.1.1.3). Catalysed by threonyl-tRNA synthetase: YSU_07810.
- L-Tryptophan => L-Tryptophanyl-tRNA(Trp). ATP + L-Tryptophan + tRNA(Trp) <=> AMP + Diphosphate + L-Tryptophanyl-tRNA(Trp) (R03664, EC 6.1.1.2). Catalysed by tryptophanyl-tRNA synthetase: YSU_06945.
- L-Valine => L-Valyl-tRNA(Val). ATP + L-Valine + tRNA(Val) <=> AMP + Diphosphate + L-Valyl-tRNA(Val) (R03665, EC 6.1.1.9). Catalysed by valyl-tRNA synthetase: YSU_05185.
- L-Aspartate => L-Aspartyl-tRNA(Asp). tRNA(Asp) + L-Aspartate + ATP <=> L-Aspartyl-tRNA(Asp) + Diphosphate + AMP (R05577, EC 6.1.1.12). Catalysed by aspartyl-tRNA synthetase: YSU_05755.
- L-Glutamate => L-Glutamyl-tRNA(Glu). tRNA(Glu) + L-Glutamate + ATP <=> L-Glutamyl-tRNA(Glu) + Diphosphate + AMP (R05578, EC 6.1.1.17). Catalysed by glutamyl-tRNA synthetase: YSU_04825, YSU_02445.
- L-Serine => L-Seryl-tRNA(Sec). ATP + L-Serine + tRNA(Sec) <=> AMP + Diphosphate + L-Seryl-tRNA(Sec) (R08218, EC 6.1.1.11). Catalysed by seryl-tRNA synthetase: YSU_06940.
- L-Seryl-tRNA(Sec) => L-Selenocysteinyl-tRNA(Sec). L-Seryl-tRNA(Sec) + Selenophosphoric acid <=> L-Selenocysteinyl-tRNA(Sec) + Orthophosphate (R08219, EC 2.9.1.1). Catalysed by L-seryl-tRNA(Ser) seleniumtransferase: YSU_01990.

## Other genes on the map
- YSU_00165: tRNA-Ala [K14218]
- YSU_05320: tRNA-Ala [K14218]
- YSU_06730: tRNA-Ala [K14218]
- YSU_08695: tRNA-Ala [K14218]
- YSU_04015: tRNA-Arg [K14219]
- YSU_06385: tRNA-Arg [K14219]
- YSU_08445: tRNA-Arg [K14219]
- YSU_08450: tRNA-Arg [K14219]
- YSU_02820: tRNA-Asn [K14220]
- YSU_04550: tRNA-Asp [K14221]
- YSU_04570: tRNA-Asp [K14221]
- YSU_00725: tRNA-Cys [K14222]
- YSU_02485: tRNA-Gln [K14223]
- YSU_04560: tRNA-Arg [K14224]
- YSU_08050: tRNA-Glu [K14224]
- YSU_00735: tRNA-Gly [K14225]
- YSU_04430: tRNA-Gly [K14225]
- YSU_06515: tRNA-Gly [K14225]
- YSU_08455: tRNA-His [K14226]
- YSU_00170: tRNA-Ile [K14227]
- YSU_05315: tRNA-Ile [K14227]
- YSU_06725: tRNA-Ile [K14227]
- YSU_08440: tRNA-Leu [K14228]
- YSU_00730: tRNA-Leu [K14228]
- YSU_04190: tRNA-Leu [K14228]
- YSU_04520: tRNA-Leu [K14228]
- YSU_04565: tRNA-Lys [K14229]
- YSU_04580: tRNA-Lys [K14229]
- YSU_02480: tRNA-Met [K14230]
- YSU_06055: tRNA-Met [K14230]
- YSU_08680: tRNA-Met [K14230]
- YSU_02475: tRNA-Phe [K14231]
- YSU_08460: tRNA-Pro [K14232]
- YSU_02105: tRNA-Ser [K14233]
- YSU_00720: tRNA-Ser [K14233]
- YSU_08685: tRNA-Ser [K14233]
- YSU_06510: tRNA-Thr [K14234]
- YSU_06525: tRNA-Thr [K14234]
- YSU_06495: tRNA-Trp [K14235]
- YSU_06520: tRNA-Tyr [K14236]
- YSU_04555: tRNA-Val [K14237]
- YSU_04575: tRNA-Val [K14237]
- YSU_08700: tRNA-Val [K14237]
- YSU_01420: tRNA-Sec [K14238]
